Pathway: Degradation of aromatic compounds - Glutamicibacter sp. ZJUTW
KEGG pathway glu01220
Organism: Glutamicibacter sp. ZJUTW (Prokaryotes > Bacteria > Actinomycetota > Glutamicibacter)
Derived from the reference map by orthology, which does not show that the pathway is active here.
Class: Pathway map

Microorganisms are known to be capable of degrading diverse chemical substances including man-made chemicals in the environment that are mostly aromatic compounds. This diagram illustrates combination patterns of reaction modules for biodegradation of aromatic compounds, consisting of three main types of ring dihydroxylation modules, followed by meta- or ortho-cleavage modules, together with an optional preprocessing module for converting methyl group to carboxyl group on the aromatic ring.

Benzoate degradation, benzoate => catechol / methylbenzoate => methylcatechol (module M00551, complete in this genome)
1. Benzoate => (1R,6S)-1,6-Dihydroxycyclohexa-2,4-diene-1-carboxylate. Benzoate + NADH + H+ + Oxygen <=> (1R,6S)-1,6-Dihydroxycyclohexa-2,4-diene-1-carboxylate + NAD+ (R05621, EC 1.14.12.10). Catalysed by benzoate/toluate 1,2-dioxygenase subunit alpha: benA (F0M17_16135); benzoate/toluate 1,2-dioxygenase subunit beta: benB (F0M17_16130); benzoate/toluate 1,2-dioxygenase reductase component: F0M17_16125.
2. (1R,6S)-1,6-Dihydroxycyclohexa-2,4-diene-1-carboxylate => Catechol. (1R,6S)-1,6-Dihydroxycyclohexa-2,4-diene-1-carboxylate + NAD+ <=> Catechol + NADH + CO2 + H+ (R00813, EC 1.3.1.25). Catalysed by dihydroxycyclohexadiene carboxylate dehydrogenase: F0M17_16120.
3. New starting compound: Toluate => cis-1,2-Dihydroxy-4-methylcyclohexa-3,5-diene-1-carboxylate. Toluate + Oxygen + NADH + H+ <=> cis-1,2-Dihydroxy-4-methylcyclohexa-3,5-diene-1-carboxylate + NAD+ (R05290, EC 1.14.12.-). Catalysed by benzoate/toluate 1,2-dioxygenase subunit alpha: benA; benzoate/toluate 1,2-dioxygenase subunit beta: benB; benzoate/toluate 1,2-dioxygenase reductase component: F0M17_16125.
4. cis-1,2-Dihydroxy-4-methylcyclohexa-3,5-diene-1-carboxylate => 4-Methylcatechol. cis-1,2-Dihydroxy-4-methylcyclohexa-3,5-diene-1-carboxylate + NAD+ <=> 4-Methylcatechol + CO2 + NADH + H+ (R05292, EC 1.3.1.67). Catalysed by dihydroxycyclohexadiene carboxylate dehydrogenase: F0M17_16120.
5. New starting compound: o-Toluate => 1,2-Dihydroxy-6-methylcyclohexa-3,5-dienecarboxylate. o-Toluate + Oxygen + NADH + H+ <=> 1,2-Dihydroxy-6-methylcyclohexa-3,5-dienecarboxylate + NAD+ (R05428, EC 1.14.12.-). Catalysed by benzoate/toluate 1,2-dioxygenase subunit alpha: benA; benzoate/toluate 1,2-dioxygenase subunit beta: benB; benzoate/toluate 1,2-dioxygenase reductase component: F0M17_16125.
6. 1,2-Dihydroxy-6-methylcyclohexa-3,5-dienecarboxylate => 2,3-Dihydroxytoluene. 1,2-Dihydroxy-6-methylcyclohexa-3,5-dienecarboxylate + NAD+ <=> 2,3-Dihydroxytoluene + NADH + CO2 + H+ (R05314, EC 1.3.1.68). Catalysed by dihydroxycyclohexadiene carboxylate dehydrogenase: F0M17_16120.
7. New starting compound: m-Methylbenzoate => 1,6-Dihydroxy-5-methylcyclohexa-2,4-dienecarboxylate. m-Methylbenzoate + NADH + Oxygen + H+ <=> 1,6-Dihydroxy-5-methylcyclohexa-2,4-dienecarboxylate + NAD+ (R05665, EC 1.14.12.-). Catalysed by benzoate/toluate 1,2-dioxygenase subunit alpha: benA; benzoate/toluate 1,2-dioxygenase subunit beta: benB; benzoate/toluate 1,2-dioxygenase reductase component: F0M17_16125.
8. 1,6-Dihydroxy-5-methylcyclohexa-2,4-dienecarboxylate => 2,3-Dihydroxytoluene. 1,6-Dihydroxy-5-methylcyclohexa-2,4-dienecarboxylate + NAD+ <=> 2,3-Dihydroxytoluene + CO2 + NADH + H+ (R05309, EC 1.3.1.-). Catalysed by dihydroxycyclohexadiene carboxylate dehydrogenase: F0M17_16120.

Trans-cinnamate degradation, trans-cinnamate => acetyl-CoA (module M00545, partly present)
1. trans-Cinnamate => cis-3-(3-Carboxyethenyl)-3,5-cyclohexadiene-1,2-diol. trans-Cinnamate + Oxygen + NADH + H+ <=> cis-3-(3-Carboxyethenyl)-3,5-cyclohexadiene-1,2-diol + NAD+ (R06783, EC 1.14.12.19). Catalysed by 3-phenylpropionate/trans-cinnamate dioxygenase ferredoxin reductase component: F0M17_13320, F0M17_13695, F0M17_15620; 3-phenylpropionate/trans-cinnamate dioxygenase ferredoxin component: F0M17_13700.
2. cis-3-(3-Carboxyethenyl)-3,5-cyclohexadiene-1,2-diol => trans-2,3-Dihydroxycinnamate. Reaction R06785. No gene is listed for this step.
3. From the substrate of step 1: trans-Cinnamate => trans-3-Hydroxycinnamate. Reaction R06781. No gene is listed for this step.
4. trans-3-Hydroxycinnamate => trans-2,3-Dihydroxycinnamate. trans-3-Hydroxycinnamate + Oxygen + NADH + H+ <=> trans-2,3-Dihydroxycinnamate + H2O + NAD+ (R06787, EC 1.14.13.127). Catalysed by 3-(3-hydroxy-phenyl)propionate hydroxylase: F0M17_15900, F0M17_15960.
5. trans-2,3-Dihydroxycinnamate => 2-Hydroxy-6-ketononatrienedioate. trans-2,3-Dihydroxycinnamate + Oxygen <=> 2-Hydroxy-6-ketononatrienedioate (R06788, EC 1.13.11.16). Catalysed by 2,3-dihydroxyphenylpropionate 1,2-dioxygenase: F0M17_15925.
6. 2-Hydroxy-6-ketononatrienedioate => 2-Hydroxy-2,4-pentadienoate. 2-Hydroxy-6-ketononatrienedioate + H2O <=> 2-Hydroxy-2,4-pentadienoate + Fumarate (R06789, EC 3.7.1.14). Catalysed by 2-hydroxy-6-oxonona-2,4-dienedioate hydrolase: F0M17_15920.
7. 2-Hydroxy-2,4-pentadienoate => 4-Hydroxy-2-oxopentanoate. 2-Hydroxy-2,4-pentadienoate + H2O <=> 4-Hydroxy-2-oxopentanoate (R02601, EC 4.2.1.80). Catalysed by 2-keto-4-pentenoate hydratase: F0M17_15915.
8. 4-Hydroxy-2-oxopentanoate => Acetaldehyde. Reaction R00750. No gene is listed for this step.
9. Acetaldehyde => Acetyl-CoA. Reaction R00228. No gene is listed for this step.

Homoprotocatechuate degradation, homoprotocatechuate => 2-oxohept-3-enedioate (module M00533, partly present)
1. 3,4-Dihydroxyphenylacetate => 2-Hydroxy-5-carboxymethylmuconate semialdehyde. Reaction R03303. No gene is listed for this step.
2. 2-Hydroxy-5-carboxymethylmuconate semialdehyde => 5-Carboxymethyl-2-hydroxymuconate. 2-Hydroxy-5-carboxymethylmuconate semialdehyde + NAD+ + H2O <=> 5-Carboxymethyl-2-hydroxymuconate + NADH + H+ (R04418, EC 1.2.1.60). Catalysed by 5-carboxymethyl-2-hydroxymuconic-semialdehyde dehydrogenase: hpaE (F0M17_06640).
3. 5-Carboxymethyl-2-hydroxymuconate => 5-Carboxy-2-oxohept-3-enedioate. Reaction R04379. No gene is listed for this step.
4. 5-Carboxy-2-oxohept-3-enedioate => 2-Hydroxyhepta-2,4-dienedioate. 5-Carboxy-2-oxohept-3-enedioate <=> 2-Hydroxyhepta-2,4-dienedioate + CO2 (R04380, EC 4.1.1.68). Catalysed by 5-oxopent-3-ene-1,2,5-tricarboxylate decarboxylase / 2-hydroxyhepta-2,4-diene-1,7-dioate isomerase: F0M17_06650.
5. 2-Hydroxyhepta-2,4-dienedioate => 2-Oxohept-3-enedioate. 2-Oxohept-3-enedioate <=> 2-Hydroxyhepta-2,4-dienedioate (R04134, EC 5.3.3.-). Catalysed by 5-oxopent-3-ene-1,2,5-tricarboxylate decarboxylase / 2-hydroxyhepta-2,4-diene-1,7-dioate isomerase: F0M17_06650.

Catechol ortho-cleavage, catechol => 3-oxoadipate (module M00568, partly present)
1. Catechol => cis,cis-Muconate. Catechol + Oxygen <=> cis,cis-Muconate (R00817, EC 1.13.11.1). Catalysed by catechol 1,2-dioxygenase: catA (F0M17_16090).
2. cis,cis-Muconate => (S)-5-Oxo-2,5-dihydrofuran-2-acetate. Reaction R06989. No gene is listed for this step.
3. (S)-5-Oxo-2,5-dihydrofuran-2-acetate <=> 2-Oxo-2,3-dihydrofuran-5-acetate (R06990, EC 5.3.3.4). Catalysed by muconolactone D-isomerase: catC (F0M17_16085).
4. 2-Oxo-2,3-dihydrofuran-5-acetate => 3-Oxoadipate. 2-Oxo-2,3-dihydrofuran-5-acetate + H2O <=> 3-Oxoadipate (R02991, EC 3.1.1.24). Catalysed by 3-oxoadipate enol-lactonase: F0M17_01885.

Further reactions
* Catechol => 2-Hydroxymuconate semialdehyde. Catechol + Oxygen <=> 2-Hydroxymuconate semialdehyde (R00816, EC 1.13.11.2). Catalysed by catechol 2,3-dioxygenase: F0M17_07570.
* 2-Hydroxymuconate <=> gamma-Oxalocrotonate (R03966, EC 5.3.2.6). Catalysed by 4-oxalocrotonate tautomerase: F0M17_14445.
* 4-Methylcatechol => 2-Hydroxy-5-methyl-cis,cis-muconic semialdehyde. 4-Methylcatechol + Oxygen <=> 2-Hydroxy-5-methyl-cis,cis-muconic semialdehyde (R05295, EC 1.13.11.2). Catalysed by catechol 2,3-dioxygenase: F0M17_07570.
* 2-Hydroxy-5-methyl-cis,cis-muconate <=> 2-Oxo-5-methyl-cis-muconate (R05389, EC 5.3.2.6). Catalysed by 4-oxalocrotonate tautomerase: F0M17_14445.
* Succinate + 2-Hydroxy-2,4-pentadienoate => 2-Hydroxy-6-oxonona-2,4-diene-1,9-dioate. 2-Hydroxy-2,4-pentadienoate + Succinate <=> 2-Hydroxy-6-oxonona-2,4-diene-1,9-dioate + H2O (R02603, EC 3.7.1.14). Catalysed by 2-hydroxy-6-oxonona-2,4-dienedioate hydrolase: F0M17_15920.
* 4-Methylcatechol => 3-Methyl-cis,cis-hexadienedioate. 4-Methylcatechol + Oxygen <=> 3-Methyl-cis,cis-hexadienedioate (R05299, EC 1.13.11.1). Catalysed by catechol 1,2-dioxygenase: catA.
* Toluate => cis-1,2-Dihydroxy-4-methylcyclohexa-3,5-diene-1-carboxylate. Toluate + Oxygen + NADPH + H+ <=> cis-1,2-Dihydroxy-4-methylcyclohexa-3,5-diene-1-carboxylate + NADP+ (R05291, EC 1.14.12.-). Catalysed by benzoate/toluate 1,2-dioxygenase subunit alpha: benA; benzoate/toluate 1,2-dioxygenase subunit beta: benB; benzoate/toluate 1,2-dioxygenase reductase component: F0M17_16125.
* cis-1,2-Dihydroxy-4-methylcyclohexa-3,5-diene-1-carboxylate => 4-Methylcatechol. cis-1,2-Dihydroxy-4-methylcyclohexa-3,5-diene-1-carboxylate + NADP+ <=> 4-Methylcatechol + CO2 + NADPH + H+ (R05293, EC 1.3.1.67). Catalysed by dihydroxycyclohexadiene carboxylate dehydrogenase: F0M17_16120.
* 3,4-Dihydroxybenzoate => 3-Carboxy-cis,cis-muconate. 3,4-Dihydroxybenzoate + Oxygen <=> 3-Carboxy-cis,cis-muconate (R01631, EC 1.13.11.3). Catalysed by protocatechuate 3,4-dioxygenase, alpha subunit: pcaG (F0M17_01895); protocatechuate 3,4-dioxygenase, beta subunit: pcaH (F0M17_01900).
* 3-Carboxy-cis,cis-muconate => 2-Carboxy-2,5-dihydro-5-oxofuran-2-acetate. 2-Carboxy-2,5-dihydro-5-oxofuran-2-acetate <=> 3-Carboxy-cis,cis-muconate (R03307, EC 5.5.1.2). Catalysed by 3-carboxy-cis,cis-muconate cycloisomerase: F0M17_01890.
* 2-Carboxy-2,5-dihydro-5-oxofuran-2-acetate => 2-Oxo-2,3-dihydrofuran-5-acetate. 2-Carboxy-2,5-dihydro-5-oxofuran-2-acetate <=> 2-Oxo-2,3-dihydrofuran-5-acetate + CO2 (R03470, EC 4.1.1.44). Catalysed by 4-carboxymuconolactone decarboxylase: pcaC (F0M17_01880).
* 4-Hydroxybenzoate => 3,4-Dihydroxybenzoate. 4-Hydroxybenzoate + Oxygen + NADPH + H+ <=> 3,4-Dihydroxybenzoate + NADP+ + H2O (R01298, EC 1.14.13.2). Catalysed by p-hydroxybenzoate 3-monooxygenase: F0M17_01905.
* Benzoate => (1R,6S)-1,6-Dihydroxycyclohexa-2,4-diene-1-carboxylate. Benzoate + NADPH + H+ + Oxygen <=> (1R,6S)-1,6-Dihydroxycyclohexa-2,4-diene-1-carboxylate + NADP+ (R05622, EC 1.14.12.10). Catalysed by benzoate/toluate 1,2-dioxygenase subunit alpha: benA; benzoate/toluate 1,2-dioxygenase subunit beta: benB; benzoate/toluate 1,2-dioxygenase reductase component: F0M17_16125.
* 2,3-Dihydroxytoluene => 2-Hydroxy-6-keto-2,4-heptadienoate. 2,3-Dihydroxytoluene + Oxygen <=> 2-Hydroxy-6-keto-2,4-heptadienoate (R04089, EC 1.13.11.2). Catalysed by catechol 2,3-dioxygenase: F0M17_07570.
* 3-Vinylcatechol => 2-Hydroxy-6-oxoocta-2,4,7-trienoate. 3-Vinylcatechol + Oxygen <=> 2-Hydroxy-6-oxoocta-2,4,7-trienoate (R05404, EC 1.13.11.2). Catalysed by catechol 2,3-dioxygenase: F0M17_07570.
* 3-(3-Hydroxyphenyl)propanoic acid => 3-(2,3-Dihydroxyphenyl)propanoate. 3-(3-Hydroxyphenyl)propanoic acid + Oxygen + NADH + H+ <=> 3-(2,3-Dihydroxyphenyl)propanoate + H2O + NAD+ (R06786, EC 1.14.13.127). Catalysed by 3-(3-hydroxy-phenyl)propionate hydroxylase: F0M17_15900, F0M17_15960.
* 3-(2,3-Dihydroxyphenyl)propanoate => 2-Hydroxy-6-oxonona-2,4-diene-1,9-dioate. 3-(2,3-Dihydroxyphenyl)propanoate + Oxygen <=> 2-Hydroxy-6-oxonona-2,4-diene-1,9-dioate (R04376, EC 1.13.11.16). Catalysed by 2,3-dihydroxyphenylpropionate 1,2-dioxygenase: F0M17_15925.
* Phenylpropanoate => cis-3-(Carboxy-ethyl)-3,5-cyclo-hexadiene-1,2-diol. Phenylpropanoate + Oxygen + NADH + H+ <=> cis-3-(Carboxy-ethyl)-3,5-cyclo-hexadiene-1,2-diol + NAD+ (R06782, EC 1.14.12.19). Catalysed by 3-phenylpropionate/trans-cinnamate dioxygenase ferredoxin reductase component: F0M17_13320, F0M17_13695, F0M17_15620; 3-phenylpropionate/trans-cinnamate dioxygenase ferredoxin component: F0M17_13700.
* 1-Hydroxymethylnaphthalene => 1-Naphthaldehyde. 1-Hydroxymethylnaphthalene + NAD+ <=> 1-Naphthaldehyde + NADH + H+ (R06917, EC 1.1.1.1). Catalysed by alcohol dehydrogenase, propanol-preferring: adhP (F0M17_00680).
* (2-Naphthyl)methanol => 2-Naphthaldehyde. (2-Naphthyl)methanol + NAD+ <=> 2-Naphthaldehyde + NADH + H+ (R06927, EC 1.1.1.1). Catalysed by alcohol dehydrogenase, propanol-preferring: adhP.
* 2-Fluorobenzoate => 6-Fluorocyclohexadiene-cis,cis-1,2-diol-1-carboxylate. 2-Fluorobenzoate + NADH + H+ + Oxygen <=> 6-Fluorocyclohexadiene-cis,cis-1,2-diol-1-carboxylate + NAD+ (R08101, EC 1.14.12.10). Catalysed by benzoate/toluate 1,2-dioxygenase subunit alpha: benA; benzoate/toluate 1,2-dioxygenase subunit beta: benB; benzoate/toluate 1,2-dioxygenase reductase component: F0M17_16125.
* 3-Fluorobenzoate => 5-Fluorocyclohexadiene-cis,cis-1,2-diol-1-carboxylate. 3-Fluorobenzoate + NADH + H+ + Oxygen <=> 5-Fluorocyclohexadiene-cis,cis-1,2-diol-1-carboxylate + NAD+ (R08109, EC 1.14.12.10). Catalysed by benzoate/toluate 1,2-dioxygenase subunit alpha: benA; benzoate/toluate 1,2-dioxygenase subunit beta: benB; benzoate/toluate 1,2-dioxygenase reductase component: F0M17_16125.
* 5-Fluorocyclohexadiene-cis,cis-1,2-diol-1-carboxylate => 4-Fluorocatechol. 5-Fluorocyclohexadiene-cis,cis-1,2-diol-1-carboxylate + NAD+ <=> 4-Fluorocatechol + NADH + CO2 + H+ (R08112, EC 1.3.1.25). Catalysed by dihydroxycyclohexadiene carboxylate dehydrogenase: F0M17_16120.
* 4-Fluorobenzoate => 4-Fluorocyclohexadiene-cis,cis-1,2-diol-1-carboxylate. 4-Fluorobenzoate + NADH + H+ + Oxygen <=> 4-Fluorocyclohexadiene-cis,cis-1,2-diol-1-carboxylate + NAD+ (R08110, EC 1.14.12.10). Catalysed by benzoate/toluate 1,2-dioxygenase subunit alpha: benA; benzoate/toluate 1,2-dioxygenase subunit beta: benB; benzoate/toluate 1,2-dioxygenase reductase component: F0M17_16125.
* 4-Fluorocyclohexadiene-cis,cis-1,2-diol-1-carboxylate => 4-Fluorocatechol. 4-Fluorocyclohexadiene-cis,cis-1,2-diol-1-carboxylate + NAD+ <=> 4-Fluorocatechol + NADH + CO2 + H+ (R08113, EC 1.3.1.25). Catalysed by dihydroxycyclohexadiene carboxylate dehydrogenase: F0M17_16120.

Modules complete in this genome
* Benzoate degradation, benzoate => catechol / methylbenzoate => methylcatechol (M00551)
